Transport in Bacillus indicus DSM 16189
Subsystem of EMBL GEMs Bacillus indicus DSM 16189, a genome-scale metabolic model of Bacillus indicus DSM 16189. It holds 95 reactions and 111 genes.
The model file names no subsystems; reactions are grouped by the subsystem or pathway that their identifiers have in BiGG, VMH, KEGG or MetaCyc, so a group may be only a fragment of its pathway.

reaction | equation | compartment | EC | gene rule | PMID
3  AMP transport inout via proton symport | 3'-AMP [extracellular space] + H+ [extracellular space] <-> H+ [cytosol] + 3'-AMP [cytosol] | several | - | - | -
3  CMP transport in via proton symport | 3'-cmp [extracellular space] + H+ [extracellular space] <-> H+ [cytosol] + 3'-cmp [cytosol] | several | - | - | -
Guanosine 3  phsophate transport inout via proton symport | 3'-GMP [extracellular space] + H+ [extracellular space] <-> H+ [cytosol] + 3'-GMP [cytosol] | several | - | - | -
3  UMP transport in via proton symport | 3'-UMP [extracellular space] + H+ [extracellular space] <-> H+ [cytosol] + 3'-UMP [cytosol] | several | - | - | -
L arabinitol transport via passive diffusion | L Arabinitol [extracellular space] <-> L Arabinitol [cytosol] | several | - | - | -
N acetyl D mannosamine proton symport | N-Acetyl-D-mannosamine [extracellular space] + H+ [extracellular space] -> N-Acetyl-D-mannosamine [cytosol] + H+ [cytosol] | several | - | - | -
Adenosine transport in via proton symport | Adenosine [extracellular space] + H+ [extracellular space] -> Adenosine [cytosol] + H+ [cytosol] | several | - | WP_029565457.1 | -
Agmatine/putrescine antiporter (periplasm) | Putrescine [cytosol] + Agmatine [periplasm] <-> Agmatine [cytosol] + Putrescine [periplasm] | several | - | WP_029282132.1 or WP_029567140.1 | -
L-arabinose transport via ABC system | ATP [cytosol] + H2O [cytosol] + L-Arabinose [extracellular space] -> ADP [cytosol] + L-Arabinose [cytosol] + H+ [cytosol] + Phosphate [cytosol] | several | 3.6.3.17 | WP_029285512.1 or (WP_029284490.1 and WP_029285512.1 and WP_029285514.1) | -
L-arabinose transport via proton symport | L-Arabinose [extracellular space] + H+ [extracellular space] <-> L-Arabinose [cytosol] + H+ [cytosol] | several | - | WP_029566517.1 | -
Beta Alanine transport in via proton symport | Beta-Alanine [extracellular space] + H+ [extracellular space] -> Beta-Alanine [cytosol] + H+ [cytosol] | several | - | WP_029282132.1 or WP_029567140.1 | -
Butanesulfonate transport via ABC system | ATP [cytosol] + H2O [cytosol] + Butanesulfonate [extracellular space] -> ADP [cytosol] + H+ [cytosol] + Phosphate [cytosol] + Butanesulfonate [cytosol] | several | - | WP_029565336.1 and WP_029565339.1 and WP_081414103.1 | -
Calcium efflux  via ABC system | ATP [cytosol] + Calcium [cytosol] + H2O [cytosol] -> ADP [cytosol] + H+ [cytosol] + Phosphate [cytosol] + Calcium [extracellular space] | several | 3.6.3, 3.6.3.8 | WP_029281443.1 | -
Calcium transport inout via proton antiporter | Calcium [cytosol] + H+ [extracellular space] <-> H+ [cytosol] + Calcium [extracellular space] | several | - | WP_029567105.1 | -
Cadmium transport out via ABC system | ATP [cytosol] + Cadmium [cytosol] + H2O [cytosol] -> ADP [cytosol] + H+ [cytosol] + Phosphate [cytosol] + Cadmium [extracellular space] | several | 3.6.3.46 | WP_029565459.1 | -
Cadminum transport out via antiport | Cadmium [cytosol] + H+ [extracellular space] + Potassium [extracellular space] -> H+ [cytosol] + Potassium [cytosol] + Cadmium [extracellular space] | several | - | WP_029284520.1 | -
Oligo-cellulose (6) transport via ABC system | ATP [cytosol] + H2O [cytosol] + Cellulose (n=6 repeating units) [extracellular space] -> ADP [cytosol] + H+ [cytosol] + Phosphate [cytosol] + Cellulose (n=6 repeating units) [cytosol] | several | - | - | -
Choline transport via ABC system | ATP [cytosol] + H2O [cytosol] + Choline [extracellular space] -> ADP [cytosol] + Choline [cytosol] + H+ [cytosol] + Phosphate [cytosol] | several | - | WP_029565375.1 and WP_029565376.1 | -
Cobalt transport via ABC system | ATP [cytosol] + H2O [cytosol] + Co2+ [extracellular space] -> ADP [cytosol] + Co2+ [cytosol] + H+ [cytosol] + Phosphate [cytosol] | several | - | WP_029282767.1 and WP_029282771.1 and WP_029566219.1 | -
L-carnitine transport via ABC system | ATP [cytosol] + H2O [cytosol] + L-Carnitine [extracellular space] -> ADP [cytosol] + L-Carnitine [cytosol] + H+ [cytosol] + Phosphate [cytosol] | several | - | WP_029565375.1 and WP_029565376.1 | -
Copper export via ATPase | ATP [cytosol] + Cu2+ [cytosol] + H2O [cytosol] -> ADP [cytosol] + H+ [cytosol] + Phosphate [cytosol] + Cu2+ [extracellular space] | several | 3.6.3.4 | WP_029566681.1 | -
Cytidine transport in via proton symport | Cytidine [extracellular space] + H+ [extracellular space] -> Cytidine [cytosol] + H+ [cytosol] | several | - | WP_029284148.1 or WP_029565380.1 or WP_029565457.1 | -
D-alanine transport via proton symport | D-Alanine [extracellular space] + H+ [extracellular space] <-> D-Alanine [cytosol] + H+ [cytosol] | several | - | WP_029282132.1 or WP_029565678.1 or WP_029566504.1 or WP_035207596.1 or WP_051827397.1 | -
Dihydroxyacetone transport via facilitated diffusion | Dihydroxyacetone [extracellular space] <-> Dihydroxyacetone [cytosol] | several | - | - | -
Dipeptide transport via ABC system  cgly | ATP [cytosol] + H2O [cytosol] + Cys-Gly [extracellular space] -> ADP [cytosol] + Cys-Gly [cytosol] + H+ [cytosol] + Phosphate [cytosol] | several | - | WP_029282015.1 and WP_029565360.1 and WP_029565361.1 and WP_029565362.1 | -
D-serine transport via proton symport | H+ [extracellular space] + D-Serine [extracellular space] <-> H+ [cytosol] + D-Serine [cytosol] | several | - | WP_029282132.1 or WP_029566504.1 or WP_035207596.1 | -
Ethanesulfonate transport via ABC system | ATP [cytosol] + H2O [cytosol] + Ethanesulfonate [extracellular space] -> ADP [cytosol] + H+ [cytosol] + Phosphate [cytosol] + Ethanesulfonate [cytosol] | several | - | WP_029565336.1 and WP_029565339.1 and WP_081414103.1 | -
Iron (II) transport via ABC system | ATP [cytosol] + H2O [cytosol] + Fe2+ [extracellular space] -> ADP [cytosol] + Fe2+ [cytosol] + H+ [cytosol] + Phosphate [cytosol] | several | - | WP_029279391.1 or WP_029282944.1 | -
Iron  III  dicitrate transport via ABC system | ATP [cytosol] + H2O [cytosol] + 2 Citrate [extracellular space] + Fe3+ [extracellular space] -> ADP [cytosol] + 2 Citrate [cytosol] + Fe3+ [cytosol] + H+ [cytosol] + Phosphate [cytosol] | several | - | WP_029566677.1 and WP_029566678.1 and WP_029566679.1 | -
D-fructose transport via PEP:Pyr PTS | Phosphoenolpyruvate [cytosol] + D-Fructose [extracellular space] -> D-Fructose 1-phosphate [cytosol] + Pyruvate [cytosol] | several | - | WP_029566153.1 | -
Fumarate reversible transport via symport | Fumarate [extracellular space] + H+ [extracellular space] <-> Fumarate [cytosol] + H+ [cytosol] | several | - | WP_029567218.1 | -
D galactose transport in via proton symport | D-Galactose [extracellular space] + H+ [extracellular space] -> D-Galactose [cytosol] + H+ [cytosol] | several | - | WP_029566517.1 | -
D-galacturonate transport via proton symport, reversible | D-Galacturonate [extracellular space] + H+ [extracellular space] <-> D-Galacturonate [cytosol] + H+ [cytosol] | several | - | WP_051827020.1 or WP_087946382.1 | -
D gluconate transport via proton symport | H+ [extracellular space] + D Gluconate [extracellular space] -> H+ [cytosol] + D Gluconate [cytosol] | several | - | WP_029565269.1 | -
D-gluconate transport via proton symport, reversible | D-Gluconate [extracellular space] + H+ [extracellular space] <-> D-Gluconate [cytosol] + H+ [cytosol] | several | - | WP_029565269.1 | -
D-glucose transport via PEP:Pyr PTS | Phosphoenolpyruvate [cytosol] + D-Glucose [extracellular space] -> D-Glucose 6-phosphate [cytosol] + Pyruvate [cytosol] | several | - | WP_029566021.1 and WP_029567137.1 | -
D-glucuronate transport via proton symport, reversible | D-Glucuronate [extracellular space] + H+ [extracellular space] <-> D-Glucuronate [cytosol] + H+ [cytosol] | several | - | WP_051827020.1 or WP_087946382.1 | -
L-glutamine transport via ABC system | ATP [cytosol] + H2O [cytosol] + L-Glutamine [extracellular space] -> ADP [cytosol] + L-Glutamine [cytosol] + H+ [cytosol] + Phosphate [cytosol] | several | 3.6.3.21 | WP_029283601.1 and WP_029283603.1 and WP_029283605.1 | -
L-glutamate transport via ABC system | ATP [cytosol] + H2O [cytosol] + L-Glutamate [extracellular space] -> ADP [cytosol] + L-Glutamate [cytosol] + H+ [cytosol] + Phosphate [cytosol] | several | 3.6.3.21 | WP_029281963.1 and WP_029281965.1 | -
L glutamate transport via proton symport  reversible | L-Glutamate [extracellular space] + H+ [extracellular space] <-> L-Glutamate [cytosol] + H+ [cytosol] | several | - | WP_029284285.1 or WP_029566175.1 or WP_035207033.1 | -
Na+/glutamate symport | L-Glutamate [extracellular space] + Sodium [extracellular space] -> L-Glutamate [cytosol] + Sodium [cytosol] | several | - | WP_029284285.1 or WP_029566158.1 or WP_035207033.1 | -
Glycine betaine transport via ABC system | ATP [cytosol] + H2O [cytosol] + Glycine betaine [extracellular space] -> ADP [cytosol] + Glycine betaine [cytosol] + H+ [cytosol] + Phosphate [cytosol] | several | - | WP_029565375.1 and WP_029565376.1 | -
Glycine betaine transport via proton symport, reversible | Glycine betaine [extracellular space] + H+ [extracellular space] <-> Glycine betaine [cytosol] + H+ [cytosol] | several | - | WP_029565334.1 | -
Sn-Glycerol 3-phosphate transport via ABC system | ATP [cytosol] + H2O [cytosol] + Glycerol 3-phosphate [extracellular space] -> ADP [cytosol] + Glycerol 3-phosphate [cytosol] + H+ [cytosol] + Phosphate [cytosol] | several | 3.6.3.20 | WP_029285742.1 and WP_029285746.1 and WP_029567160.1 | -
Hexadecanoate transport via proton symport | H+ [periplasm] + Hexadecanoate (n-C16:0) [periplasm] -> H+ [cytosol] + Hexadecanoate (n-C16:0) [cytosol] | several | - | WP_029567111.1 | -
Hexanesulfonate transport via ABC system | ATP [cytosol] + H2O [cytosol] + Hexanesulfonate [extracellular space] -> ADP [cytosol] + H+ [cytosol] + Phosphate [cytosol] + Hexanesulfonate [cytosol] | several | - | WP_029565336.1 and WP_029565339.1 and WP_081414103.1 | -
L histidine reversible transport via proton symport | H+ [extracellular space] + L-Histidine [extracellular space] <-> H+ [cytosol] + L-Histidine [cytosol] | several | - | WP_029567140.1 | -
Ydroxyphenylacetate transport in via proton symporter | H+ [extracellular space] + 4-Hydroxyphenylacetate [extracellular space] <-> H+ [cytosol] + 4-Hydroxyphenylacetate [cytosol] | several | - | - | -
L isoleucine reversible transport via proton symport | H+ [extracellular space] + L-Isoleucine [extracellular space] <-> H+ [cytosol] + L-Isoleucine [cytosol] | several | - | WP_029279077.1 | -
Inositol transport in via proton symport | H+ [extracellular space] + Myo-Inositol [extracellular space] <-> H+ [cytosol] + Myo-Inositol [cytosol] | several | - | WP_051827061.1 | -
Isethionate transport via ABC system | ATP [cytosol] + H2O [cytosol] + Isethionate [extracellular space] -> ADP [cytosol] + H+ [cytosol] + Phosphate [cytosol] + Isethionate [cytosol] | several | - | WP_029565336.1 and WP_029565339.1 and WP_081414103.1 | -
Potassium ABC transporter | ATP [cytosol] + H2O [cytosol] + Potassium [extracellular space] -> ADP [cytosol] + H+ [cytosol] + Potassium [cytosol] + Phosphate [cytosol] | several | 3.6.3.12 | WP_029566688.1 and WP_051827373.1 and WP_051827374.1 | -
Potassium transport via uniport (facilitated diffusion) | Potassium [extracellular space] -> Potassium [cytosol] | several | - | WP_029566179.1 | -
Lactose transport via PEP:Pyr PTS | Phosphoenolpyruvate [cytosol] + Lactose [extracellular space] -> Pyruvate [cytosol] + Lactose-6-phosphate [cytosol] | several | - | - | -
Lactose transport via ABC system (import) | ATP [cytosol] + H2O [cytosol] + Lactose [extracellular space] -> ADP [cytosol] + H+ [cytosol] + Lactose [cytosol] + Phosphate [cytosol] | several | - | WP_029566125.1 and WP_029567020.1 and WP_051826969.1 | -
Cysteate transport via ABC system | ATP [cytosol] + H2O [cytosol] + L-Cysteate [extracellular space] -> ADP [cytosol] + H+ [cytosol] + Phosphate [cytosol] + L-Cysteate [cytosol] | several | - | WP_029565336.1 and WP_029565339.1 and WP_081414103.1 | -
L leucine reversible transport via proton symport | H+ [extracellular space] + L-Leucine [extracellular space] <-> H+ [cytosol] + L-Leucine [cytosol] | several | - | WP_029279077.1 | -
L lysine transport out via proton antiport reversible | L-Lysine [cytosol] + H+ [extracellular space] -> H+ [cytosol] + L-Lysine [extracellular space] | several | - | WP_035207001.1 | -
Malate HNa lactate antiporter | L-Lactate [cytosol] + Sodium [cytosol] + 2 H+ [extracellular space] + L-Malate [extracellular space] -> 2 H+ [cytosol] + L-Malate [cytosol] + L-Lactate [extracellular space] + Sodium [extracellular space] | several | - | WP_029284193.1 | -
L malate reversible transport via proton symport | H+ [extracellular space] + L-Malate [extracellular space] <-> H+ [cytosol] + L-Malate [cytosol] | several | - | WP_029567218.1 | -
Maltose transport via ABC system | ATP [cytosol] + H2O [cytosol] + Maltose [extracellular space] -> ADP [cytosol] + H+ [cytosol] + Maltose [cytosol] + Phosphate [cytosol] | several | 3.6.3.19 | WP_029286338.1 and WP_029567205.1 and WP_029567206.1 | -
MALTHPabc | ATP [cytosol] + H2O [cytosol] + Maltoheptaose [extracellular space] -> ADP [cytosol] + H+ [cytosol] + Maltoheptaose [cytosol] + Phosphate [cytosol] | several | - | - | -
L-methionine transport via ABC system | ATP [cytosol] + H2O [cytosol] + L-Methionine [extracellular space] -> ADP [cytosol] + H+ [cytosol] + L-Methionine [cytosol] + Phosphate [cytosol] | several | - | (WP_029284352.1 and WP_029566703.1 and WP_029566704.1) or (WP_029566666.1 and WP_029566667.1 and WP_029566668.1) | -
L methionine S oxide transport via ABC system | ATP [cytosol] + H2O [cytosol] + L Methionine S oxide [extracellular space] -> ADP [cytosol] + H+ [cytosol] + Phosphate [cytosol] + L Methionine S oxide [cytosol] | several | - | WP_029566666.1 and WP_029566667.1 and WP_029566668.1 | -
Magnesium transport in/out via permease (no H+) | Magnesium [extracellular space] -> Magnesium [cytosol] | several | - | WP_029281605.1 or WP_029282572.1 | -
Manganese transport via ABC system | ATP [cytosol] + H2O [cytosol] + Mn2+ [extracellular space] -> ADP [cytosol] + H+ [cytosol] + Mn2+ [cytosol] + Phosphate [cytosol] | several | 3.6.3.35 | WP_029566202.1 or (WP_029279631.1 and WP_035207175.1) or (WP_029278768.1 and WP_029278770.1 and WP_029278772.1 and WP_029278774.1) | -
Methanesulfonate transport via ABC system | ATP [cytosol] + H2O [cytosol] + Methanesulfonate [extracellular space] -> ADP [cytosol] + H+ [cytosol] + Methanesulfonate [cytosol] + Phosphate [cytosol] | several | - | WP_029565336.1 and WP_029565339.1 and WP_081414103.1 | -
Sodium proton antiporter (H:NA is 2) | Sodium [cytosol] + 2 H+ [extracellular space] -> 2 H+ [cytosol] + Sodium [extracellular space] | several | - | WP_029284120.1 | -
Ammonia ireversible transport (periplasm) | H+ [periplasm] + Ammonium [periplasm] -> H+ [cytosol] + Ammonium [cytosol] | several | - | WP_029566895.1 | -
Nickel transport via ABC system | ATP [cytosol] + H2O [cytosol] + Nickel [extracellular space] -> ADP [cytosol] + H+ [cytosol] + Nickel [cytosol] + Phosphate [cytosol] | several | 3.6.3.24 | - | -
Ornithine transport in via proton symport | H+ [extracellular space] + L Ornithine [extracellular space] -> H+ [cytosol] + L Ornithine [cytosol] | several | - | WP_029566686.1 | -
L phenylalanine reversible transport via proton symport | H+ [extracellular space] + L-Phenylalanine [extracellular space] <-> H+ [cytosol] + L-Phenylalanine [cytosol] | several | - | WP_029282132.1 or WP_029567140.1 | -
Phosphate transport via ABC system | ATP [cytosol] + H2O [cytosol] + Phosphate [extracellular space] -> ADP [cytosol] + H+ [cytosol] + 2 Phosphate [cytosol] | several | 3.6.3.27 | WP_029279657.1 and WP_035207162.1 and WP_035207164.1 and WP_087946349.1 | -
Phosphate transport in/out via three Na+ symporter | 3 Sodium [extracellular space] + Phosphate [extracellular space] -> 3 Sodium [cytosol] + Phosphate [cytosol] | several | - | WP_035207169.1 or WP_035207214.1 | -
L-proline transport via ABC system | ATP [cytosol] + H2O [cytosol] + L-Proline [extracellular space] -> ADP [cytosol] + H+ [cytosol] + Phosphate [cytosol] + L-Proline [cytosol] | several | - | WP_029565375.1 and WP_029565376.1 | -
Raffinose transport in via proton symport | H+ [extracellular space] + Raffinose [extracellular space] -> H+ [cytosol] + Raffinose [cytosol] | several | - | - | -
Riboflavin transport in via proton symport | H+ [extracellular space] + Riboflavin [extracellular space] -> H+ [cytosol] + Riboflavin [cytosol] | several | - | WP_029280185.1 | -
L serine reversible transport via proton symport | H+ [extracellular space] + L-Serine [extracellular space] <-> H+ [cytosol] + L-Serine [cytosol] | several | - | WP_029566504.1 | -
Sulfate transport in via proton symport | H+ [extracellular space] + Sulfate [extracellular space] -> H+ [cytosol] + Sulfate [cytosol] | several | - | WP_029283480.1 or WP_051827179.1 | -
Spermidine transport via ABC system | ATP [cytosol] + H2O [cytosol] + Spermidine [extracellular space] -> ADP [cytosol] + H+ [cytosol] + Phosphate [cytosol] + Spermidine [cytosol] | several | 3.6.3.31 | WP_029283069.1 and WP_029283071.1 and WP_029283073.1 and WP_029566520.1 | -
Sulfur diffusion | Sulfur [extracellular space] <-> Sulfur [cytosol] | several | - | none (spontaneous) | -
Sulfoacetate transport via ABC system | ATP [cytosol] + H2O [cytosol] + Sulfoacetate [extracellular space] -> ADP [cytosol] + H+ [cytosol] + Phosphate [cytosol] + Sulfoacetate [cytosol] | several | - | WP_029565336.1 and WP_029565339.1 and WP_081414103.1 | -
Taurine transport via ABC system | ATP [cytosol] + H2O [cytosol] + Taurine [extracellular space] -> ADP [cytosol] + H+ [cytosol] + Phosphate [cytosol] + Taurine [cytosol] | several | 3.6.3.36 | WP_029565336.1 and WP_029565339.1 and WP_081414103.1 | -
Thymidine transport in via proton symport | H+ [extracellular space] + Thymidine [extracellular space] -> H+ [cytosol] + Thymidine [cytosol] | several | - | WP_029284148.1 or WP_029565380.1 or WP_029565457.1 | -
L threonine reversible transport via proton symport | H+ [extracellular space] + L-Threonine [extracellular space] <-> H+ [cytosol] + L-Threonine [cytosol] | several | - | WP_029567161.1 | -
L tryptophan reversible transport via proton symport | H+ [extracellular space] + L-Tryptophan [extracellular space] <-> H+ [cytosol] + L-Tryptophan [cytosol] | several | - | WP_029283695.1 or WP_029567140.1 | -
L tyrosine reversible transport via proton symport | H+ [extracellular space] + L-Tyrosine [extracellular space] <-> H+ [cytosol] + L-Tyrosine [cytosol] | several | - | WP_029282132.1 or WP_029567140.1 | -
Uracil transport in via proton symport | H+ [extracellular space] + Uracil [extracellular space] -> H+ [cytosol] + Uracil [cytosol] | several | - | WP_029281521.1 or WP_081414070.1 | -
Urate permease | H+ [extracellular space] + Urate [extracellular space] <-> H+ [cytosol] + Urate [cytosol] | several | - | WP_029567270.1 | -
L valine reversible transport via proton symport | H+ [extracellular space] + L-Valine [extracellular space] <-> H+ [cytosol] + L-Valine [cytosol] | several | - | WP_029279077.1 | -
Xanthine transport in via proton symport | H+ [extracellular space] + Xanthine [extracellular space] -> H+ [cytosol] + Xanthine [cytosol] | several | - | WP_029280368.1 | -
Acetoin transport via ABC system | ATP [cytosol] + H2O [cytosol] + R Acetoin [extracellular space] -> ADP [cytosol] + H+ [cytosol] + Phosphate [cytosol] + R Acetoin [cytosol] | several | - | WP_029565864.1 and WP_029565865.1 and WP_029565867.1 and WP_051827230.1 | -
Acetoin efflux  via ABC system | ATP [cytosol] + H2O [cytosol] + R Acetoin [cytosol] -> ADP [cytosol] + H+ [cytosol] + Phosphate [cytosol] + R Acetoin [extracellular space] | several | - | WP_029565864.1 and WP_029565865.1 and WP_029565867.1 and WP_051827230.1 | -
Zinc transport out via antiport | Zinc [cytosol] + H+ [extracellular space] + Potassium [extracellular space] -> H+ [cytosol] + Potassium [cytosol] + Zinc [extracellular space] | several | - | WP_029284520.1 | -
Zinc transport via ABC system | ATP [cytosol] + H2O [cytosol] + Zinc [extracellular space] -> ADP [cytosol] + H+ [cytosol] + Phosphate [cytosol] + Zinc [cytosol] | several | 3.6.3.5 | WP_029566202.1 or (WP_029279631.1 and WP_035207175.1) | -